Published model iJN746: Glycerophospholipid metabolism
Organism: Pseudomonas putida KT2440
49 reactions and 10 genes.
The model file names no subsystems; reactions are grouped by the subsystem or pathway that their identifiers have in BiGG, VMH, KEGG or MetaCyc, so a group may be only a fragment of its pathway.

1. glycerol-3-phosphate acyltransferase (C12:0), EC 2.3.1.15
   Dodecanoyl-ACP (n-C12:0ACP) + Glycerol 3-phosphate -> 1-dodecanoyl-sn-glycerol 3-phosphate + acyl carrier protein  (cytosol)
   Genes: PP_1520

2. 1-tetradecanoyl-sn-glycerol 3-phosphate O-acyltransferase (n-C12:0), EC 2.3.1.51
   1-dodecanoyl-sn-glycerol 3-phosphate + Dodecanoyl-ACP (n-C12:0ACP) -> acyl carrier protein + 1,2-didodecanoyl-sn-glycerol 3-phosphate  (cytosol)
   Genes: PP_1844

3. CDP-diacylglycerol synthetase (n-C12:0), EC 2.7.7.41
   CTP + H+ + 1,2-didodecanoyl-sn-glycerol 3-phosphate -> CDP-1,2-didodecanoylglycerol + Diphosphate  (cytosol)
   Genes: PP_1596

4. Phosphatidylglycerol synthase (n-C12:0), EC 2.7.8.5
   CDP-1,2-didodecanoylglycerol + Glycerol 3-phosphate -> CMP + H+ + Phosphatidylglycerophosphate (didodecanoyl, n-C12:0)  (cytosol)
   Genes: PP_4097

5. phosphatidylglycerol phosphate phosphatase (n-C14:0), EC 3.1.3.27
   H2O + Phosphatidylglycerophosphate (didodecanoyl, n-C12:0) -> Phosphatidylglycerol (didodecanoyl, n-C12:0) + Phosphate  (cytosol)
   Genes: PP_0520

6. Phosphatidylserine syntase (n-C12:0), EC 2.7.8.8
   CDP-1,2-didodecanoylglycerol + L-Serine -> CMP + H+ + phosphatidylserine (didodecanoyl, n-C12:0)  (cytosol)
   Genes: PP_4677 or PP_3664

7. Phosphatidylserine decarboxylase (n-C12:0), EC 4.1.1.65
   H+ + phosphatidylserine (didodecanoyl, n-C12:0) -> CO2 + phosphatidylethanolamine (didodecanoyl, n-C12:0)  (cytosol)
   Genes: PP_4908

8. glycerol-3-phosphate acyltransferase (C16:0), EC 2.3.1.15
   Glycerol 3-phosphate + Palmitoyl-ACP (n-C16:0ACP) -> 1-hexadecanoyl-sn-glycerol 3-phosphate + acyl carrier protein  (cytosol)
   Genes: PP_1520

9. 1-hexadecanoyl-sn-glycerol 3-phosphate O-acyltransferase (n-C16:0), EC 2.3.1.51
   1-hexadecanoyl-sn-glycerol 3-phosphate + Palmitoyl-ACP (n-C16:0ACP) -> acyl carrier protein + 1,2-dihexadecanoyl-sn-glycerol 3-phosphate  (cytosol)
   Genes: PP_1844

10. CDP-diacylglycerol synthetase (n-C16:0), EC 2.7.7.41
   CTP + H+ + 1,2-dihexadecanoyl-sn-glycerol 3-phosphate -> CDP-1,2-dihexadecanoylglycerol + Diphosphate  (cytosol)
   Genes: PP_1596

11. Phosphatidylglycerol synthase (n-C16:0), EC 2.7.8.5
   CDP-1,2-dihexadecanoylglycerol + Glycerol 3-phosphate -> CMP + H+ + Phosphatidylglycerophosphate (dihexadecanoyl, n-C16:0)  (cytosol)
   Genes: PP_4097

12. phosphatidylglycerol phosphate phosphatase (n-C16:0), EC 3.1.3.27
   H2O + Phosphatidylglycerophosphate (dihexadecanoyl, n-C16:0) -> Phosphatidylglycerol (dihexadecanoyl, n-C16:0) + Phosphate  (cytosol)
   Genes: PP_0520

13. Phosphatidylserine syntase (n-C16:0), EC 2.7.8.8
   CDP-1,2-dihexadecanoylglycerol + L-Serine -> CMP + H+ + phosphatidylserine (dihexadecanoyl, n-C16:0)  (cytosol)
   Genes: PP_4677 or PP_3664

14. Phosphatidylserine decarboxylase (n-C16:0), EC 4.1.1.65
   H+ + phosphatidylserine (dihexadecanoyl, n-C16:0) -> CO2 + phosphatidylethanolamine (dihexadecanoyl, n-C16:0)  (cytosol)
   Genes: PP_4908

15. glycerol-3-phosphate acyltransferase (C16:1), EC 2.3.1.15
   Glycerol 3-phosphate + cis-hexadec-9-enoyl-[acyl-carrier protein] (n-C16:1) -> 1-hexadec-9-enoyl-sn-glycerol 3-phosphate + acyl carrier protein  (cytosol)
   Genes: PP_1520

16. 1-hexadec-7-enoyl-sn-glycerol 3-phosphate O-acyltransferase (n-C16:1), EC 2.3.1.51
   1-hexadec-9-enoyl-sn-glycerol 3-phosphate + cis-hexadec-9-enoyl-[acyl-carrier protein] (n-C16:1) -> acyl carrier protein + 1,2-dihexadec-9-enoyl-sn-glycerol 3-phosphate  (cytosol)
   Genes: PP_1844

17. CDP-diacylglycerol synthetase (n-C16:1), EC 2.7.7.41
   CTP + H+ + 1,2-dihexadec-9-enoyl-sn-glycerol 3-phosphate -> CDP-1,2-dihexadec-9-enoylglycerol + Diphosphate  (cytosol)
   Genes: PP_1596

18. Phosphatidylglycerol synthase (n-C16:1), EC 2.7.8.5
   CDP-1,2-dihexadec-9-enoylglycerol + Glycerol 3-phosphate -> CMP + H+ + Phosphatidylglycerophosphate (dihexadec-9-enoyl, n-C16:1)  (cytosol)
   Genes: PP_4097

19. phosphatidylglycerol phosphate phosphatase (n-C16:1), EC 3.1.3.27
   H2O + Phosphatidylglycerophosphate (dihexadec-9-enoyl, n-C16:1) -> Phosphatidylglycerol (dihexadec-9-enoyl, n-C16:1) + Phosphate  (cytosol)
   Genes: PP_0520

20. cyclopropane fatty acid synthase (Phosphatidylglycerol, n-C16:0), EC 2.1.1.79
   2 S-Adenosyl-L-methionine + Phosphatidylglycerol (dihexadec-9-enoyl, n-C16:1) -> 2 S-Adenosyl-L-homocysteine + cyclopropane phosphatidylglycerol (dihexadec-9,10-cyclo-anoyl, n-C16:0 cyclo) + 2 H+  (cytosol)
   Genes: PP_2734

21. Phosphatidylserine syntase (n-C16:1), EC 2.7.8.8
   CDP-1,2-dihexadec-9-enoylglycerol + L-Serine -> CMP + H+ + phosphatidylserine (dihexadec-9-enoyl, n-C16:1)  (cytosol)
   Genes: PP_4677 or PP_3664

22. Phosphatidylserine decarboxylase (n-C16:1), EC 4.1.1.65
   H+ + phosphatidylserine (dihexadec-9-enoyl, n-C16:1) -> CO2 + phosphatidylethanolamine (dihexadec-9enoyl, n-C16:1)  (cytosol)
   Genes: PP_4908

23. cyclopropane fatty acid synthase (Phosphatidylethanolamine, n-C16:0), EC 2.1.1.79
   2 S-Adenosyl-L-methionine + phosphatidylethanolamine (dihexadec-9enoyl, n-C16:1) -> 2 S-Adenosyl-L-homocysteine + cyclopropane phosphatidylethanolamine (dihexadec-9,10-cyclo-anoyl, n-C16:0 cyclo) + 2 H+  (cytosol)
   Genes: PP_2734

24. glycerol-3-phosphate acyltransferase (C18:0), EC 2.3.1.15
   Glycerol 3-phosphate + Octadecanoyl-ACP (n-C18:0ACP) -> 1-octadecanoyl-sn-glycerol 3-phosphate + acyl carrier protein  (cytosol)
   Genes: PP_1520

25. 1-octadecanoyl-sn-glycerol 3-phosphate O-acyltransferase (n-C18:0), EC 2.3.1.51
   1-octadecanoyl-sn-glycerol 3-phosphate + Octadecanoyl-ACP (n-C18:0ACP) -> acyl carrier protein + 1,2-dioctadecanoyl-sn-glycerol 3-phosphate  (cytosol)
   Genes: PP_1844

26. CDP-diacylglycerol synthetase (n-C18:0), EC 2.7.7.41
   CTP + H+ + 1,2-dioctadecanoyl-sn-glycerol 3-phosphate -> CDP-1,2-dioctadecanoylglycerol + Diphosphate  (cytosol)
   Genes: PP_1596

27. Phosphatidylglycerol synthase (n-C18:0), EC 2.7.8.5
   CDP-1,2-dioctadecanoylglycerol + Glycerol 3-phosphate -> CMP + H+ + Phosphatidylglycerophosphate (dioctadecanoyl, n-C18:0)  (cytosol)
   Genes: PP_4097

28. phosphatidylglycerol phosphate phosphatase (n-C18:0), EC 3.1.3.27
   H2O + Phosphatidylglycerophosphate (dioctadecanoyl, n-C18:0) -> Phosphatidylglycerol (dioctadecanoyl, n-C18:0) + Phosphate  (cytosol)
   Genes: PP_0520

29. Phosphatidylserine syntase (n-C18:0), EC 2.7.8.8
   CDP-1,2-dioctadecanoylglycerol + L-Serine -> CMP + H+ + phosphatidylserine (dioctadecanoyl, n-C18:0)  (cytosol)
   Genes: PP_3664 or PP_4677

30. Phosphatidylserine decarboxylase (n-C18:0), EC 4.1.1.65
   H+ + phosphatidylserine (dioctadecanoyl, n-C18:0) -> CO2 + phosphatidylethanolamine (dioctadecanoyl, n-C18:0)  (cytosol)
   Genes: PP_4908

31. glycerol-3-phosphate acyltransferase (C18:1), EC 2.3.1.15
   Glycerol 3-phosphate + cis-octadec-11-enoyl-[acyl-carrier protein] (n-C18:1) -> 1-octadec-11-enoyl-sn-glycerol 3-phosphate + acyl carrier protein  (cytosol)
   Genes: PP_1520

32. 1-octadec-7-enoyl-sn-glycerol 3-phosphate O-acyltransferase (n-C18:1), EC 2.3.1.51
   1-octadec-11-enoyl-sn-glycerol 3-phosphate + cis-octadec-11-enoyl-[acyl-carrier protein] (n-C18:1) -> acyl carrier protein + 1,2-dioctadec-11-enoyl-sn-glycerol 3-phosphate  (cytosol)
   Genes: PP_1844

33. CDP-diacylglycerol synthetase (n-C18:1), EC 2.7.7.41
   CTP + H+ + 1,2-dioctadec-11-enoyl-sn-glycerol 3-phosphate -> CDP-1,2-dioctadec-11-enoylglycerol + Diphosphate  (cytosol)
   Genes: PP_1596

34. Phosphatidylglycerol synthase (n-C18:1), EC 2.7.8.5
   CDP-1,2-dioctadec-11-enoylglycerol + Glycerol 3-phosphate -> CMP + H+ + Phosphatidylglycerophosphate (dioctadec-11-enoyl, n-C18:1)  (cytosol)
   Genes: PP_4097

35. phosphatidylglycerol phosphate phosphatase (n-C18:1), EC 3.1.3.27
   H2O + Phosphatidylglycerophosphate (dioctadec-11-enoyl, n-C18:1) -> Phosphatidylglycerol (dioctadec-11-enoyl, n-C18:1) + Phosphate  (cytosol)
   Genes: PP_0520

36. cyclopropane fatty acid synthase (Phosphatidylglycerol, n-C18:0), EC 2.1.1.79
   2 S-Adenosyl-L-methionine + Phosphatidylglycerol (dioctadec-11-enoyl, n-C18:1) -> 2 S-Adenosyl-L-homocysteine + cyclopropane phosphatidylglycerol (dioctadec-11,12-cyclo-anoyl, n-C18:0 cyclo) + 2 H+  (cytosol)
   Genes: PP_2734

37. Phosphatidylserine syntase (n-C18:1), EC 2.7.8.8
   CDP-1,2-dioctadec-11-enoylglycerol + L-Serine -> CMP + H+ + phosphatidylserine (dioctadec-11-enoyl, n-C18:1)  (cytosol)
   Genes: PP_4677 or PP_3664

38. Phosphatidylserine decarboxylase (n-C18:1), EC 4.1.1.65
   H+ + phosphatidylserine (dioctadec-11-enoyl, n-C18:1) -> CO2 + phosphatidylethanolamine (dioctadec-11-enoyl, n-C18:1)  (cytosol)
   Genes: PP_4908

39. cyclopropane fatty acid synthase (Phosphatidylethanolamine, n-C18:0), EC 2.1.1.79
   2 S-Adenosyl-L-methionine + phosphatidylethanolamine (dioctadec-11-enoyl, n-C18:1) -> 2 S-Adenosyl-L-homocysteine + cyclopropane phosphatidylethanolamine (dioctadec-11,12-cyclo-anoyl, n-C18:0 cyclo) + 2 H+  (cytosol)
   Genes: PP_2734

40. phosphatidylglycerol phosphate phosphatase (periplasm, n-C14:0), EC 3.1.3.27
   H2O + Phosphatidylglycerophosphate (didodecanoyl, n-C12:0) -> Phosphatidylglycerol (didodecanoyl, n-C12:0) + Phosphate  (periplasm)
   Genes: PP_0520

41. cardiolipin synthase (periplasmic, n-C12:0)
   2 Phosphatidylglycerol (didodecanoyl, n-C12:0) <-> cardiolipin (tetradodecanoyl, n-C12:0) + Glycerol  (periplasm)
   Genes: PP_5364

42. cardiolipin synthase (periplasmic, n-C16:0)
   2 Phosphatidylglycerol (dihexadecanoyl, n-C16:0) <-> cardiolipin (tetrahexadecanoyl, n-C16:0) + Glycerol  (periplasm)
   Genes: PP_5364

43. cardiolipin synthase (periplasmic, n-C16:1)
   2 Phosphatidylglycerol (dihexadec-9-enoyl, n-C16:1) <-> cardiolipin (tetrahexadec-9-enoyl, n-C16:1) + Glycerol  (periplasm)
   Genes: PP_5364

44. cardiolipin synthase (periplasmic, n-C18:0)
   2 Phosphatidylglycerol (dioctadecanoyl, n-C18:0) <-> cardiolipin (tetraoctadecanoyl, n-C18:0) + Glycerol  (periplasm)
   Genes: PP_5364

45. cardiolipin synthase (periplasmic, n-C18:1)
   2 Phosphatidylglycerol (dioctadec-11-enoyl, n-C18:1) <-> cardiolipin (tetraoctadec-11-enoyl, n-C18:1) + Glycerol  (periplasm)
   Genes: PP_5364

46. phosphatidylglycerol phosphate phosphatase (periplasm, n-C16:0), EC 3.1.3.27
   H2O + Phosphatidylglycerophosphate (dihexadecanoyl, n-C16:0) -> Phosphatidylglycerol (dihexadecanoyl, n-C16:0) + Phosphate  (periplasm)
   Genes: PP_0520

47. phosphatidylglycerol phosphate phosphatase (periplasm, n-C16:1), EC 3.1.3.27
   H2O + Phosphatidylglycerophosphate (dihexadec-9-enoyl, n-C16:1) -> Phosphatidylglycerol (dihexadec-9-enoyl, n-C16:1) + Phosphate  (periplasm)
   Genes: PP_0520

48. phosphatidylglycerol phosphate phosphatase (periplasm, n-C18:0), EC 3.1.3.27
   H2O + Phosphatidylglycerophosphate (dioctadecanoyl, n-C18:0) -> Phosphatidylglycerol (dioctadecanoyl, n-C18:0) + Phosphate  (periplasm)
   Genes: PP_0520

49. phosphatidylglycerol phosphate phosphatase (periplasm, n-C18:1), EC 3.1.3.27
   H2O + Phosphatidylglycerophosphate (dioctadec-11-enoyl, n-C18:1) -> Phosphatidylglycerol (dioctadec-11-enoyl, n-C18:1) + Phosphate  (periplasm)
   Genes: PP_0520

Genes: PP_1844, PP_2734, PP_5364, PP_1596, PP_1520, PP_0520, PP_4097, PP_4908, PP_4677, PP_3664